Pentose phosphate pathway in an organism or community that the file does not name
Subsystem of bin55.mdl (vicru93/Community-scale-metabolic-modelling-in-AD), a genome-scale metabolic model of an organism or community that the file does not name. It holds 7 reactions and 14 genes.
The model file names no subsystems; reactions are grouped by the subsystem or pathway that their identifiers have in BiGG, VMH, KEGG or MetaCyc, so a group may be only a fragment of its pathway.

1. ATP:2-dehydro-3-deoxy-D-gluconate 6-phosphotransferase, EC 2.7.1.178, 2.7.1.45
   ATP + 2-keto-3-deoxygluconate → ADP + H+ + 2-Keto-3-deoxy-6-phosphogluconate  (cytosol)
   Genes: bin55.fa_assembly.RAST.CDS.529_mRNA and bin55.fa_assembly.RAST.CDS.529
   Rhea 14800, 14798; KEGG R01541; MetaNetX MNXR138209

2. D-Ribulose-5-phosphate 3-epimerase, EC 5.1.3.1
   D-Ribulose5-phosphate ⇌ D-Xylulose5-phosphate  (cytosol)
   Genes: bin55.fa_assembly.RAST.CDS.1463_mRNA and bin55.fa_assembly.RAST.CDS.2203_mRNA and bin55.fa_assembly.RAST.CDS.2203 and bin55.fa_assembly.RAST.CDS.1463
   Rhea 13680; KEGG R01529; MetaNetX MNXR104083

3. Sedoheptulose-7-phosphate:D-glyceraldehyde-3-phosphate glycolaldehyde transferase, EC 2.2.1.1
   Glyceraldehyde3-phosphate + Sedoheptulose7-phosphate ⇌ ribose-5-phosphate + D-Xylulose5-phosphate  (cytosol)
   Genes: (bin55.fa_assembly.RAST.CDS.582 and bin55.fa_assembly.RAST.CDS.582_mRNA) or (bin55.fa_assembly.RAST.CDS.581_mRNA and bin55.fa_assembly.RAST.CDS.581)
   Rhea 10511; KEGG R01641; MetaNetX MNXR107105

4. ATP:D-ribose-5-phosphate diphosphotransferase, EC 2.7.6.1
   ATP + ribose-5-phosphate ⇌ AMP + H+ + PRPP  (cytosol)
   Genes: bin55.fa_assembly.RAST.CDS.1897_mRNA and bin55.fa_assembly.RAST.CDS.1897
   Rhea 15612; KEGG R01049; MetaNetX MNXR106802

5. D-Ribose 1,5-phosphomutase, EC 5.4.2.7, 5.4.2.2
   Ribose 1-phosphate ⇌ ribose-5-phosphate  (cytosol)
   Genes: bin55.fa_assembly.RAST.CDS.436_mRNA and bin55.fa_assembly.RAST.CDS.436
   Rhea 18796; KEGG R01057; MetaNetX MNXR106810

6. 2-Deoxy-D-ribose 1-phosphate 1,5-phosphomutase, EC 5.4.2.7
   deoxyribose-1-phosphate ⇌ deoxyribose-5-phosphate  (cytosol)
   Genes: bin55.fa_assembly.RAST.CDS.436_mRNA and bin55.fa_assembly.RAST.CDS.436
   KEGG R02749; MetaNetX MNXR138715, MNXR141960

7. 2-deoxy-D-ribose-5-phosphate acetaldehyde-lyase (D-glyceraldehyde-3-phosphate-forming), EC 4.1.2.4
   Acetaldehyde + Glyceraldehyde3-phosphate → deoxyribose-5-phosphate  (cytosol)
   KEGG R01066; MetaNetX MNXR141859, MNXR97787